One subsystem of AGORA2 Staphylococcus aureus M0216, a genome-scale metabolic model of Staphylococcus aureus M0216, version 2.01: 5 reactions and 4 genes.

1. Propanoate:CoA ligase (AMP-forming) irreversible
   ATP + H+ + Propionate => Propinol adenylate + Diphosphate  (cytosol)
   Genes: UGG_RS09930

2. Propinol Adenylate:Coa Ligase (AMP-Forming) Ec:6.2.1.17 Ec:6.2.1.1
   Propinol adenylate + CoA <=> AMP + H+ + Propanoyl-CoA  (cytosol)
   Genes: UGG_RS09930

3. ATP:(R)-Glycerate 3-Phosphotransferase Ec:2.7.1.31
   ATP + D-glycerate => 3-Phospho-D-glycerate + ADP + H+  (cytosol)
   Genes: UGG_RS13615 or UGG_RS05140

4. Isocitrate:NADP+ Oxidoreductase (Decarboxylating) Ec:1.1.1.42
   Isocitrate + NADP+ <=> oxalatosuccinate(3-) + H+ + NADPH  (cytosol)
   Genes: UGG_RS09740

5. Oxalosuccinate:NADP+ Oxidoreductase (Decarboxylating) Ec:1.1.1.42
   oxalatosuccinate(3-) + H+ => 2-Oxoglutarate + CO2  (cytosol)
   Genes: UGG_RS09740

Subsystem: Unassigned